One subsystem of AGORA2 Lactobacillus casei 12A, a genome-scale metabolic model of Lactobacillus casei 12A, version 2.01: 180 reactions and 128 genes.
Reactions are grouped by the subsystem they have in other AGORA2 strains.

1. Demand for ATP, Cytosolic
   ATP + H2O → ADP + H+ + phosphate  (cytoplasm)

2. DNA replication
   → DNA replication  (cytoplasm)
   Genes: P258_RS0101415 and (P258_RS0101870 or P258_RS0102220) and (WP_003565415.1 or P258_RS0101050) and P258_RS0105790 and P258_RS0112315 and P258_RS0109200 and (P258_RS0100155 or P258_RS0111060 or P258_RS0111050 or WP_003568462.1 or WP_003565734.1 or WP_025600782.1 or WP_003566455.1 or WP_003568458.1) and P258_RS0100915 and P258_RS0107775 and P258_RS0113175 and (P258_RS0111075 or WP_025599776.1) and P258_RS0104825 and P258_RS0108765 and (WP_025598409.1 or P258_RS0100860) and (P258_RS0106060 or WP_003565650.1) and P258_RS0100865 and unknown gene and (P258_RS0105825 or P258_RS0113940) and P258_RS0104820 and P258_RS0112320 and (WP_003568454.1 or P258_RS0111070) and unknown gene and P258_RS0109205

3. Protein biosynthesis
   → Protein biosynthesis  (cytoplasm)
   Genes: unknown gene and (WP_003564700.1 or P258_RS0108760) and (P258_RS0101665 or P258_RS0103145) and P258_RS0111295 and P258_RS0100640 and P258_RS0105725 and unknown gene and P258_RS0105715 and P258_RS0105665 and P258_RS0105660 and P258_RS0100775 and P258_RS0112100 and P258_RS0105685 and unknown gene and P258_RS0109400 and P258_RS0112055 and P258_RS0115285 and P258_RS0105735 and P258_RS0111225 and P258_RS0105700 and P258_RS0101260 and P258_RS0105610 and P258_RS0100635 and P258_RS0110880 and P258_RS0101995 and P258_RS0110965 and P258_RS0105720 and P258_RS0105625 and P258_RS0106000 and P258_RS0101110 and P258_RS0101405 and P258_RS0110960 and P258_RS0104835 and P258_RS0105670 and P258_RS0105710 and P258_RS0105690 and P258_RS0110655 and P258_RS0103520 and P258_RS0105680 and P258_RS0104840 and P258_RS0105695 and P258_RS0111220 and P258_RS0106055 and P258_RS0101795 and P258_RS0110040 and P258_RS0105730 and P258_RS0112080 and P258_RS0105675 and P258_RS0110650 and P258_RS0102740 and P258_RS0111155 and P258_RS0102365 and P258_RS0110250 and (P258_RS0109435 or WP_003567628.1) and P258_RS0105620 and P258_RS0103540 and P258_RS0105655 and P258_RS0104845 and P258_RS0101520 and P258_RS0112630 and P258_RS0104610 and P258_RS0105650 and P258_RS0105740 and P258_RS0106050 and P258_RS0111600 and P258_RS0111055 and P258_RS0102385 and P258_RS0105705 and P258_RS0101410 and P258_RS0107750 and P258_RS0105645 and P258_RS0112765 and P258_RS0100765 and P258_RS0112770 and P258_RS0110525 and P258_RS0112050 and P258_RS0102795

4. RNA transcription
   → RNA transcription  (cytoplasm)
   Genes: (WP_003570369.1 or P258_RS0106065) and P258_RS0100930 and (P258_RS0110500 or P258_RS0102715) and P258_RS0105615 and (WP_003564739.1 or WP_025598873.1 or P258_RS0109955) and P258_RS0104220 and P258_RS0104215 and P258_RS0110495 and (WP_003658992.1 or P258_RS0110255) and unknown genes and P258_RS0106340 and P258_RS0102370

Boundary reactions, cytoplasm, leaves the system: glycolaldehyde; Hydroquinone; Sodium; Biotin; 5-Deoxyadenosine; KDO(2)-lipid IV(A) with laurate; teichuronic acid (GlcA + GalNac, 45 repeating unit).

Boundary reactions, cytoplasm, both ways: 4,5-dihydroxy-2,3-pentanedione; Produced biomass; Peptidoglycan polymer (n-1 subunits).

Boundary reactions, extracellular, both ways: 1,2-Diacyl-sn-glycerol (dioctadecanoyl, n-C18:0); 2-Dehydro-3-deoxy-D-gluconate; 4-Aminobutanoate; 4-Aminobenzoate; 4-Amino-5-hydroxymethyl-2-methylpyrimidine; 5-Methyltetrahydrofolate; 7-Aminoclonazepam; chenodeoxycholate; L-cysteate(1-); Acetate; Acetaldehyde; N-acetyl-D-glucosamine; Adenosylcobalamin; D-alanine; L-alanine; L-alanyl-L-aspartate; L-alanyl-L-glutamine; L-alanyl-L-glutamate; L-alanylglycine; L-alanyl-L-histidine; L-alanyl-L-leucine; L-alanyl-L-threonine; 7-Amino Nitrozepam; L-arabinose; Arbutin; L-arginine; Arsenobetaine; L-asparagine; L-aspartate; Biotin; butanesulfonate; calcium(2+); Cadmium; cellobiose; L-cysteinylglycine; Chloramphenicol; Choline; Cholate; Choline sulfate; Citrate; Chloride; Carbon dioxide; Co2+; L-Carnitine; crotonobetaine; Cu2+; L-cysteine; Clonazepam; deoxycholic acid; Dextrin; Gemcitabine; 2,2-Difluorodeoxyuridine; glycochenodeoxycholate; 2-deoxy-D-ribose; ethanesulfonate; Ethanol; Fe2+; Fe3+; Folate; Formate; D-Fructose; galactitol; D-Glucosamine; gamma-butyrobetaine; glycocholate; D-glucose; D-gluconate; L-glutamine; L-glutamate; Glycine; Glycyl-L-asparagine; Glycyl-L-aspartate; glycine betaine; Glycerol; Glycerol 3-phosphate; Gly-Cys; Glycyl-L-glutamine; Glycyl-L-glutamate; Glycylleucine; Glycyl-L-methionine; Glycylphenylalanine; Glycylproline; Glycyl-L-tyrosine; proton; Water; Hydrogen sulfide; hexanesulfonate; Hg2+; L-histidine; L-isoleucine; myo-inositol; Isethionic acid; potassium; Kestose (2 fru, 1 glc inulin-type fructo-oligosaccharide); Kestopentaose (4 fru, 1 glc inulin-type fructo-oligosaccharide); Kestotetraose (3 fru, 1 glc inulin-type fructo-oligosaccharide); D-lactate; L-lactate; Lactose; L-leucine; L-lysine; Maltose; Maltohexaose; maltotriose; D-Mannose; mannotriose (beta-1,4); Melibiose; D-Methionine; L-methionine; L-methionyl-L-alanine; L-methionine-R-sulfoxide; L-Methionine Sulfoxide; magnesium; Mn2+; D-Mannitol; 3-(n-Morpholino)Propanesulfonic Acid; Menaquinone 7; methanesulfonate; Sodium; Nicotinate; Nicotinamide; Nitrosochloramphenicol; Ammonium; Nitrate; Nitrazepam, Benzalin, Neozepam; O2; Orotate; Lead; L-phenylalanine; Protoheme; hydrogenphosphate; (R)-Pantothenate; L-proline; Putrescine; Pyridoxamine; Pyridoxal; Pyridoxine; Ubiquinone-8; D-ribose; Riboflavin; Salicin; D-glucitol; D-serine; L-serine; sulfate; Spermidine; Stachyose; Succinate; Sucrose; sulfoacetate.

Boundary reactions, extracellular, both ways: D-tagatose; Taurine; taurocholate; taurochenodeoxycholate; Taurodeoxycholic acid; 5,6,7,8-Tetrahydrofolate; Thiamin; L-threonine; Trehalose; L-tryptophan; L-tyrosine; uracil; Urea; L-valine; Xanthine; Zinc.

Subsystem: Exchange/demand reaction